One subsystem of Path2Models BMID000000142833, a genome-scale metabolic model of Salmonella enterica subsp. enterica serovar Typhi str. Ty21a: 1 reaction and 6 genes.
The model assigns no subsystems; reactions are grouped by the KEGG pathway of their KEGG reaction, so a group may be only a fragment of its pathway. Arrows are two-way because the pipeline did not curate directions.

1. pyruvate:pyruvate acetaldehydetransferase (decarboxylating), EC 2.2.1.6, 4.1.3.18
   H(+) + 2 pyruvate ⇌ CO(2) + 2-acetyllactate  (intracellular)
   Genes: MetaCyc_GH9O_146_MONOMER or MetaCyc_GH9O_147_MONOMER or MetaCyc_GH9O_4707_MONOMER or MetaCyc_GH9O_4708_MONOMER or MetaCyc_GH9O_4836_MONOMER or MetaCyc_GH9O_4837_MONOMER

Subsystem: C5-Branched dibasic acid metabolism